One subsystem of Model Exported from COBRA Toolbox (faepimnipa/GEMs_bacteria), a genome-scale metabolic model of an organism or community that the file does not name: 19 reactions and 25 genes.

- H+ + NADP+ + 2 ferredoxin (reduced) 2[4Fe-4S] <=> NADPH + 2 ferredoxin (oxidized) 2[4Fe-4S] in the cytosol. r_0042 (EC 1.18.1.2), encoded by COBRAProtein256.
- NAD+ + NADPH => NADH + NADP+ in the cytosol. r_0363 (EC 1.6.1.1), encoded by COBRAProtein277 or (COBRAProtein820 and COBRAProtein863 and COBRAProtein864).
- O2 + L-Aspartate => H+ + Hydrogen peroxide + Iminoaspartate in the cytosol. r_0528 (EC 1.4.3.16), encoded by COBRAProtein150.
- Dihydroxyacetone phosphate + Iminoaspartate => H+ + 2 H2O + orthophosphate + Quinolinate in the cytosol. r_0529 (EC 2.5.1.72), encoded by COBRAProtein149.
- 2 H+ + Quinolinate + 5-Phospho-alpha-D-ribose 1-diphosphate => pyrophosphate + CO2 + Nicotinate D-ribonucleotide in the cytosol. r_0160 (EC 2.4.2.19), encoded by COBRAProtein290.
- ATP + Nicotinate D-ribonucleotide <=> pyrophosphate + Deamino-NAD+ in the cytosol. r_0106 (EC 2.7.7.18), encoded by COBRAProtein531 or COBRAProtein752.
- ATP + H2O + L-Glutamine + Deamino-NAD+ => pyrophosphate + L-Glutamate + NAD+ + AMP in the cytosol. r_0497 (EC 6.3.1.5, 6.3.5.1), encoded by COBRAProtein664 or COBRAProtein330.
- H2O + Deamino-NAD+ => AMP + Nicotinate D-ribonucleotide in the cytosol. r_0562 (EC 3.6.1.9, 3.6.1.22), encoded by COBRAProtein252 or COBRAProtein593.
- H+ + Nicotinate + 5-Phospho-alpha-D-ribose 1-diphosphate <=> pyrophosphate + Nicotinate D-ribonucleotide in the cytosol. r_0201 (EC 6.3.4.21), encoded by COBRAProtein51.
- H2O + Nicotinate D-ribonucleotide => H+ + orthophosphate + Nicotinate D-ribonucleoside in the cytosol. r_0395 (EC 3.1.3.5, 3.1.3.-), encoded by COBRAProtein270 or COBRAProtein870 or COBRAProtein871 or COBRAProtein872 or COBRAProtein873 or COBRAProtein874 or COBRAProtein875.
- Nicotinate + alpha-D-Ribose 1-phosphate <=> orthophosphate + Nicotinate D-ribonucleoside in the cytosol. r_0271 (EC 2.4.2.1), encoded by COBRAProtein576.
- ATP + H+ + Ammonia + Deamino-NAD+ => pyrophosphate + NAD+ + AMP in the cytosol. r_0564 (EC 6.3.1.5), encoded by COBRAProtein664.
- H2O + NAD+ => AMP + Nicotinamide D-ribonucleotide (NMN) in the cytosol. r_0563 (EC 3.6.1.9, 3.6.1.22), encoded by COBRAProtein252 or COBRAProtein593.
- ATP + Nicotinamide D-ribonucleotide (NMN) <=> pyrophosphate + NAD+ in the cytosol. r_0202 (EC 2.7.7.18), encoded by COBRAProtein752 or COBRAProtein531.
- H2O + Nicotinamide D-ribonucleotide (NMN) => H+ + orthophosphate + N-Ribosylnicotinamide in the cytosol. r_0402 (EC 3.1.3.5, 3.1.3.-), encoded by COBRAProtein270 or COBRAProtein870 or COBRAProtein871 or COBRAProtein872 or COBRAProtein873 or COBRAProtein874 or COBRAProtein875.
- orthophosphate + N-Ribosylnicotinamide <=> Nicotinamide + alpha-D-Ribose 1-phosphate in the cytosol. r_0567 (EC 2.4.2.1), encoded by COBRAProtein576.
- H2O + Nicotinamide => H+ + Ammonia + Nicotinate in the cytosol. r_0345 (EC 3.5.1.19), encoded by COBRAProtein50.
- H2O + NADP+ => H+ + NAD+ + orthophosphate in the cytosol. r_0565 (EC 3.1.3.-), encoded by COBRAProtein871 or COBRAProtein872 or COBRAProtein873 or COBRAProtein874 or COBRAProtein875.
- ATP + NAD+ => NADP+ + ADP in the cytosol. r_0566 (EC 2.7.1.23), encoded by COBRAProtein233.

Genes: COBRAProtein256, COBRAProtein531, COBRAProtein752, COBRAProtein290, COBRAProtein51, COBRAProtein576, COBRAProtein50, COBRAProtein277, COBRAProtein820, COBRAProtein863, COBRAProtein864, COBRAProtein270, COBRAProtein870, COBRAProtein871, COBRAProtein872, COBRAProtein873, COBRAProtein874, COBRAProtein875, COBRAProtein664, COBRAProtein330, COBRAProtein150, COBRAProtein149, COBRAProtein252, COBRAProtein593, COBRAProtein233

Subsystem: Nicotinate and Nicotinamide